Cardiolipin Biosynthesis CL(20:3(11Z,14Z,17Z)/22:5(4Z,7Z,10Z,13Z,16Z)/20:5(5Z,8Z,11Z,14Z,17Z)/20:5(5Z,8Z,11Z,14Z,17Z)) (SMP0253860)

Organism: Homo sapiens
Category: Metabolite Pathway / Metabolic

Description
Cardiolipin (CL) is an important component of the inner mitochondrial membrane where it constitutes about 20% of the total lipid composition. It is essential for the optimal function of numerous enzymes that are involved in mitochondrial energy metabolism (Wikipedia). Cardiolipin biosynthesis occurs mainly in the mitochondria, but there also exists an alternative synthesis route for CDP-diacylglycerol that takes place in the endoplasmic reticulum. This second route may supplement this pathway. All membrane-localized enzymes are coloured dark green in the image. First, dihydroxyacetone phosphate (or glycerone phosphate) from glycolysis is used by the cytosolic enzyme glycerol-3-phosphate dehydrogenase [NAD(+)] to synthesize sn-glycerol 3-phosphate. Second, the mitochondrial outer membrane enzyme glycerol-3-phosphate acyltransferase esterifies an acyl-group to the sn-1 position of sn-glycerol 3-phosphate to form 1-acyl-sn-glycerol 3-phosphate (lysophosphatidic acid or LPA). Third, the enzyme 1-acyl-sn-glycerol-3-phosphate acyltransferase converts LPA into phosphatidic acid (PA or 1,2-diacyl-sn-glycerol 3-phosphate) by esterifying an acyl-group to the sn-2 position of the glycerol backbone. PA is then transferred to the inner mitochondrial membrane to continue cardiolipin synthesis. Fourth, magnesium-dependent phosphatidate cytidylyltransferase catalyzes the conversion of PA into CDP-diacylglycerol. Fifth, CDP-diacylglycerol--glycerol-3-phosphate 3-phosphatidyltransferase synthesizes phosphatidylglycerophosphate (PGP). Sixth, phosphatidylglycerophosphatase and protein-tyrosine phosphatase dephosphorylates PGP to form phosphatidylglycerol (PG). Last, cardiolipin synthase catalyzes the synthesis of cardiolipin by transferring a phosphatidyl group from a second CDP-diacylglycerol to PG. It requires a divalent metal cation cofactor.

References
PMID 16678169, PMID 21173190, PMID 22409430, PMID 18238778, PMID 24549054, PMID 7772607, PMID 14702039, PMID 17974005